phosphopantothenate biosynthesis II in an organism or community that the file does not name
Subsystem of filtered-Reactions.tbl (DriesClose/Validation-PaRMMoSaHN), a genome-scale metabolic model of an organism or community that the file does not name. It holds 3 reactions and 1 gene.

1. ATP:pantothenate 4'-phosphotransferase, EC 2.7.1.33
   ATP + Pantetheine → H+ + ADP + Phosphopantetheine  (cytosol)
   Genes: EGBHEG_22590

2. ATP:pantothenate 4'-phosphotransferase, EC 2.7.1.33
   ATP + N-Pantothenoylcysteine → H+ + ADP + (R)-4'-Phosphopantothenoyl-L-cysteine  (cytosol)
   Genes: EGBHEG_22590

3. ATP:pantothenate 4'-phosphotransferase, EC 2.7.1.33
   ATP + PAN → H+ + ADP + 4-phosphopantothenate  (cytosol)
   Genes: EGBHEG_22590